tarmodel_candida (hongzhonglu/AlphaGEM): Threonine and Lysine Metabolism
Organism: an organism or community that the file does not name
13 reactions and 14 genes.
The model file names no subsystems; reactions are grouped by the subsystem or pathway that their identifiers have in BiGG, VMH, KEGG or MetaCyc, so a group may be only a fragment of its pathway.

reaction | equation | compartment | EC | gene rule | PMID
rhea_23776_c: aspartate kinase | L-aspartate + ATP -> 4-phospho-L-aspartate + ADP | cytosol | 2.7.2.4 | A0A1D8PMB8 | 9315655
rhea_24284_c: aspartate-semialdehyde dehydrogenase | H+ + 4-phospho-L-aspartate + NADPH -> L-aspartate 4-semialdehyde + phosphate + NADP(+) | cytosol | 1.2.1.11 | Q5ALM0 | 2570346
r_0547: homoserine dehydrogenase (NADP) | L-aspartate 4-semialdehyde + H+ + NADPH -> L-homoserine + NADP(+) | cytosol | 1.1.1.3 | Q5AIA2 | 8500624
rhea_13985_c: homoserine kinase | L-homoserine + ATP -> H+ + ADP + O-phospho-L-homoserine | cytosol | 2.7.1.39 | Q92209 | 8973190
rhea_10840_c: threonine synthase | H2O + O-phospho-L-homoserine -> L-threonine + phosphate | cytosol | 4.2.3.1 | A0A1D8PNG9 | 8082795
rhea_19625_c: threonine aldolase | L-threonine -> acetaldehyde + L-glycine | cytosol | 4.1.2.48 | Q59NC4 or A0A1D8PSW2 | 9151955
rhea_30055_c: L-allo-threonine dehydrogenase | L-allothreonine + NADP(+) <-> H+ + L-2-amino-3-oxobutanoate + NADPH | cytosol | 1.1.1.381 | Q5AML3 | 12535615
rhea_25653_c: L-2-amino-3-oxobutanoate decarboxylation (spontaneous) | H+ + L-2-amino-3-oxobutanoate -> CO2 + aminoacetone | cytosol | - | - | -
rhea_15485_m: homoacontinate hydratase | H2O + but-1-ene-1,2,4-tricarboxylic acid <-> homoisocitrate | mitochondrion | 4.2.1.36 | Q5A644 or P82611 or A0A1D8PT27 | 2507177
rhea_26209_c: L-allo-threonine aldolase | L-allothreonine -> acetaldehyde + L-glycine | cytosol | 4.1.2.48 | Q59NC4 or A0A1D8PSW2 | 9151955
rhea_22108_m: L-threonine deaminase | L-threonine -> 2-oxobutanoate + ammonium | mitochondrion | 4.3.1.19 | Q59P56 | 3289762
rhea_10020_c: saccharopine dehydrogenase (NADP, L-glutamate forming) | L-allysine + H+ + L-glutamate + NADPH -> H2O + L-saccharopine + NADP(+) | cytosol | 1.5.1.10 | A0A1D8PKJ4 | 3123231
rhea_12440_c: saccharopine dehydrogenase (NAD, L-lysine forming) | H2O + NAD + L-saccharopine -> 2-oxoglutarate + H+ + L-lysine + NADH | cytosol | 1.5.1.7 | P43065 | 3928261